Reactions with no subsystem in Cutibacterium acnes SK182
Subsystem of AGORA2 Cutibacterium acnes SK182, a genome-scale metabolic model of Cutibacterium acnes SK182, version 2.01. It holds 23 reactions and 54 genes.

1. ATP synthase (four protons for one ATP) (ATPS4), EC 3.6.3.14
   ADP [cytosol] + 4 H+ [extracellular space] + phosphate [cytosol] → ATP [cytosol] + H2O [cytosol] + 3 H+ [cytosol]
   Genes: HMPREF9205_RS06995 and (HMPREF9205_RS07005 or WP_002516827.1) and HMPREF9205_RS07000 and unknown gene and HMPREF9205_RS0110920 and unknown gene and HMPREF9205_RS06990 and unknown gene and HMPREF9205_RS06985

2. cytochrome-c oxidase (2 protons) (CYO1b), EC 1.9.3.1
   2 Ferrocytochrome C + 2 H+ + 0.5 O2 → 2 Ferricytochrome c + H2O  (cytosol)
   Genes: HMPREF9205_RS0110690 or HMPREF9205_RS09405 or HMPREF9205_RS09345

3. cytochrome-c oxidase (H+/e- = 2) (CYOO3), EC 1.9.3.1
   2 Ferrocytochrome C [cytosol] + 6 H+ [cytosol] + 0.5 O2 [cytosol] → 2 Ferricytochrome c [cytosol] + H2O [cytosol] + 4 H+ [extracellular space]
   Genes: HMPREF9205_RS0110690 and HMPREF9205_RS09345 and unknown gene and HMPREF9205_RS09405

4. cytochrome oxidase bd (ubiquinol-8: 2 protons) (CYTBD), EC 1.10.3.14
   2 H+ [cytosol] + 0.5 O2 [cytosol] + Ubiquinol-8 [cytosol] → H2O [cytosol] + 2 H+ [extracellular space] + Ubiquinone-8 [cytosol]
   Genes: 679193.4.2379.peg or 679193.4.2380.peg

5. Fe2 NAD oxidoreductase (FE2DH)
   2 Fe2+ + H+ + NAD+ ⇌ 2 Fe3+ + NADH  (cytosol)
   Genes: HMPREF9205_RS01945

6. bio1
   0.0079397 10-Formyltetrahydrofolate + 0.0079397 2-Demethylmenaquinone 8 + 0.0079397 5-Methyltetrahydrofolate + 0.0079397 acyl carrier protein + 0.0018061 Peptidoglycan polymer (n subunits) + 0.0079397 Adenosylcobalamin + 0.0018061 Anteisoheptadecanoyllipoteichoic acid (n=24), linked, unsubstituted + 0.0018061 Anteisoheptadecanoyllipoteichoic acid (n=24), linked, N-acetyl-D-glucosamine + 0.0018061 Anteisoheptadecanoyllipoteichoic acid (n=24), linked, D-alanine substituted + 0.0018061 Anteisoheptadecanoyllipoteichoic acid (n=24), linked, glucose substituted + 0.26756 L-alanine + 0.0079397 S-Adenosyl-L-methionine + 0.1934 L-arginine + 0.14833 L-asparagine + 0.14833 L-aspartate + 41.2914 ATP + 0.0079397 calcium(2+) + 0.0079397 Chloride + 0.0085871 cardiolipin (tetraoctadecanoyl, n-C18:0) + 0.0085871 cardiolipin (14-methyl-hexadecanoyl, anteiso-C17) + 0.0085871 cardiolipin (15-methyl-hexadecanoyl, iso-C17) + 0.0079397 CoA + 0.0079397 Co2+ + 0.026124 CTP + 0.0079397 Cu2+ + 0.056954 L-cysteine + 0.010721 dATP + 0.016149 dCTP + 0.016149 dGTP + DNA replication + 0.010721 dTTP + 0.0079397 FAD + 0.0079397 Fe2+ + 0.0079397 Fe3+ + 0.261 L-glutamine + 0.261 L-glutamate + 0.40933 Glycine + 0.0018061 glycerol teichoic acid (n=45), linked, unsubstituted + 0.0018061 glycerol teichoic acid (n=45), linked, D-ala substituted + 0.0018061 glycerol teichoic acid (n=45), linked, glucose substituted + 0.0079397 Reduced glutathione + 0.042403 GTP + 41.257 H+ + 0.081948 L-histidine + 0.0018061 Isoheptadecanoyllipoteichoic acid (n=24), linked, unsubstituted + 0.0018061 Isoheptadecanoyllipoteichoic acid (n=24), linked, N-acetyl-D-glucosamine + 0.0018061 Isoheptadecanoyllipoteichoic acid (n=24), linked, D-alanine substituted + 0.0018061 Isoheptadecanoyllipoteichoic acid (n=24), linked, glucose substituted + 0.27043 L-isoleucine + 0.0079397 potassium + 0.34746 L-leucine + 0.3237 L-lysine + 0.1135 L-methionine + 0.0079397 magnesium + 0.0079397 Mn2+ + 0.0079397 Menaquinone 8 + 0.0079397 NAD+ + 0.0079397 NADP+ + 0.0085871 phosphatidylethanolamine (dioctadecanoyl, n-C18:0) + 0.0085871 Phosphatidylethanolamine (14-methyl-hexadecanoyl, anteiso-C17) + 0.0085871 Phosphatidylethanolamine (15-methyl-hexadecanoyl, iso-C17) + 0.0085871 Phosphatidylglycerol (dioctadecanoyl, n-C18:0) + 0.0085871 Phosphatidylglycerol (14-methyl-hexadecanoyl, anteiso-C17) + 0.0085871 Phosphatidylglycerol (15-methyl-hexadecanoyl, iso-C17) + 0.17619 L-phenylalanine + 0.0079397 Protoheme + 0.16103 L-proline + Protein biosynthesis + 0.0079397 Putrescine + 0.0079397 Pyridoxal 5-phosphate + 0.0079397 Ubiquinone-8 + 0.0079397 Riboflavin + RNA transcription + 0.21675 L-serine + 0.0079397 Siroheme + 0.0079397 sulfate + 0.0079397 Spermidine + 0.0018061 Stearoyllipoteichoic acid (n=24), linked, unsubstituted + 0.0018061 Stearoyllipoteichoic acid (n=24), linked, N-acetyl-D-glucosamine + 0.0018061 Stearoyllipoteichoic acid (n=24), linked, D-alanine substituted + 0.0018061 Stearoyllipoteichoic acid (n=24), linked, glucose substituted + 0.0018061 minor teichoic acid (acetylgalactosamine glucose phosphate, n=30) + 0.0079397 5,6,7,8-Tetrahydrofolate + 0.0079397 Thiamine diphosphate + 0.18684 L-threonine + 0.054496 L-tryptophan + 0.11104 L-tyrosine + 0.0018061 Undecaprenyl diphosphate + 0.001806 UDP-D-glucuronate + 0.028225 UTP + 0.30772 L-valine + 0.0079397 Zinc → 0.0072242 Peptidoglycan polymer (n-1 subunits) + 41.257 ADP + 0.0079397 apoprotein + Produced biomass + 0.0079397 Cobinamide + 0.0079397 5,6-Dimethylbenzimidazole + 45.354 H2O + 41.2491 phosphate + 0.18489 Diphosphate  (cytosol)

7. flavin reductase (NAD) (FLVRx), EC 1.5.1.36, 1.5.1.41
   H+ + NADH + Riboflavin → NAD+ + Reduced riboflavin  (cytosol)
   Genes: HMPREF9205_RS05740

8. hydrogenase (ubiquinone-8: 2 protons) (HYD1), EC 1.12.99.6
   Hydrogen [cytosol] + 2 H+ [cytosol] + Ubiquinone-8 [cytosol] → 2 H+ [extracellular space] + Ubiquinol-8 [cytosol]
   Genes: unknown genes and HMPREF9205_RS00110 and unknown genes

9. NADH dehydrogenase (ubiquinone-8 ) (NADH5), EC 1.6.5.3
   H+ + NADH + Ubiquinone-8 → NAD+ + Ubiquinol-8  (cytosol)
   Genes: HMPREF9205_RS03655 or WP_002517111.1 or WP_002516021.1 or WP_002516075.1 or WP_002515932.1 or WP_002516088.1

10. NADH dehydrogenase (ubiquinone-8 & 3.5 protons) (NADH6), EC 1.6.5.3
   4.5 H+ [cytosol] + NADH [cytosol] + Ubiquinone-8 [cytosol] → 3.5 H+ [extracellular space] + NAD+ [cytosol] + Ubiquinol-8 [cytosol]
   Genes: HMPREF9205_RS06205 and HMPREF9205_RS06155 and HMPREF9205_RS06220 and HMPREF9205_RS06210 and HMPREF9205_RS06190 and HMPREF9205_RS06215 and HMPREF9205_RS06175 and HMPREF9205_RS06200 and (HMPREF9205_RS05065 or HMPREF9205_RS06165) and (HMPREF9205_RS05070 or HMPREF9205_RS06195) and HMPREF9205_RS06185 and HMPREF9205_RS06180 and (HMPREF9205_RS06160 or HMPREF9205_RS05060) and (HMPREF9205_RS00540 or HMPREF9205_RS06170)

11. Nitrate reductase (Ubiquinol-8) (NO3R1), EC 1.7.99.4
   2 H+ [cytosol] + Nitrate [cytosol] + Ubiquinol-8 [cytosol] → H2O [cytosol] + 2 H+ [extracellular space] + Nitrite [cytosol] + Ubiquinone-8 [cytosol]
   Genes: 679193.4.2040_1.peg or 679193.4.2041_2.peg or 679193.4.2042_4.peg or 679193.4.2043_3.peg

12. sn-glycerol 3-phosphate:quinone oxidoreductase (SNG3PQOR)
   Glycerol 3-phosphate + Chinone ⇌ Dihydroxyacetone phosphate + Hydroquinone  (cytosol)
   Genes: WP_002516474.1

13. Cytochrome oxidase, proton pump (Menaquinol) (CYOmq), EC 1.10.3.12
   4 H+ [cytosol] + Menaquinol 8 [cytosol] + 0.5 O2 [cytosol] → H2O [cytosol] + 4 H+ [extracellular space] + Menaquinone 8 [cytosol]
   Genes: 679193.4.266_5.peg or 679193.4.267_6.peg or 679193.4.268_8.peg or 679193.4.279_7.peg

14. NADH dehydrogenase (menaquinone-8 & 0 protons) (NADH10), EC 1.6.5.3
   H+ + Menaquinone 8 + NADH → Menaquinol 8 + NAD+  (cytosol)
   Genes: WP_002517111.1 or HMPREF9205_RS03655 or WP_002516021.1 or WP_002516075.1 or WP_002516088.1 or WP_002515932.1

15. cytochrome oxidase bd (menaquinol-8: 2 protons) (CYTBD2), EC 1.10.3.12
   2 H+ [cytosol] + Menaquinol 8 [cytosol] + 0.5 O2 [cytosol] → H2O [cytosol] + 2 H+ [extracellular space] + Menaquinone 8 [cytosol]
   Genes: 679193.4.2379.peg or 679193.4.2380.peg

16. Dimethyl sulfoxide reductase (Menaquinol 8) (DMSOR1), EC 1.8.5.3
   Dimethyl sulfoxide + Menaquinol 8 → Dimethyl sulfide + H2O + Menaquinone 8  (cytosol)
   Genes: HMPREF9205_RS01615 and HMPREF9205_RS01625 and HMPREF9205_RS01620

17. Dimethyl sulfoxide reductase (Menaquinol) (DMSORmq)
   Dimethyl sulfoxide [extracellular space] + Menaquinol 8 [cytosol] → Dimethyl sulfide [extracellular space] + H2O [extracellular space] + Menaquinone 8 [cytosol]
   Genes: 679193.4.2033_13.peg or 679193.4.2034_17.peg or 679193.4.2035_18.peg

18. Nitrate reductase (Menaquinol-8) (NO3R2), EC 1.7.99.4
   2 H+ [cytosol] + Menaquinol 8 [cytosol] + Nitrate [cytosol] → H2O [cytosol] + 2 H+ [extracellular space] + Menaquinone 8 [cytosol] + Nitrite [cytosol]
   Genes: 679193.4.2040_1.peg or 679193.4.2041_2.peg or 679193.4.2042_4.peg or 679193.4.2043_3.peg

19. Trimethylamine N-oxide reductase (menaquinol 8) (TMAOR1), EC 1.6.6.9
   H+ + Menaquinol 8 + Trimethylamine N-oxide → H2O + Menaquinone 8 + trimethylamine  (cytosol)
   Genes: HMPREF9205_RS01620 and HMPREF9205_RS01625 and HMPREF9205_RS01615

20. Dimethyl sulfoxide reductase (Demethylmenaquinol 8) (DMSOR2), EC 1.8.5.3
   2-Demethylmenaquinol 8 + Dimethyl sulfoxide → 2-Demethylmenaquinone 8 + Dimethyl sulfide + H2O  (cytosol)
   Genes: HMPREF9205_RS01615 and HMPREF9205_RS01625 and HMPREF9205_RS01620

21. NADH dehydrogenase (demethylmenaquinone-8 & 0 protons) (NADH9), EC 1.6.5.3
   2-Demethylmenaquinone 8 + H+ + NADH → 2-Demethylmenaquinol 8 + NAD+  (cytosol)
   Genes: WP_002515932.1 or WP_002516088.1 or WP_002516075.1 or WP_002516021.1 or HMPREF9205_RS03655 or WP_002517111.1

22. Dimethyl sulfoxide reductase (2-demethylmenaquinone) (DMSORdmq)
   2-Demethylmenaquinol 8 [cytosol] + Dimethyl sulfoxide [extracellular space] → 2-Demethylmenaquinone 8 [cytosol] + Dimethyl sulfide [extracellular space] + H2O [extracellular space]
   Genes: 679193.4.2033_13.peg or 679193.4.2034_17.peg or 679193.4.2035_18.peg

23. Trimethylamine N-oxide reductase (demethylmenaquinol 8) (TMAOR2), EC 1.6.6.9
   2-Demethylmenaquinol 8 + H+ + Trimethylamine N-oxide → 2-Demethylmenaquinone 8 + H2O + trimethylamine  (cytosol)
   Genes: HMPREF9205_RS01615 and HMPREF9205_RS01620 and HMPREF9205_RS01625